# Cardiolipin Biosynthesis CL(13:0/a-15:0/a-15:0/i-21:0) (SMP0196593)

Organism: Homo sapiens
Category: Metabolite Pathway / Metabolic

## Reactions among these elements
1. Dihydroxyacetone phosphate + NADH => Glycerol 3-phosphate + NAD; enzyme: Glycerol-3-phosphate dehydrogenase [NAD(+)], cytoplasmic (GPD1)

## Proteins
Glycerol-3-phosphate dehydrogenase [NAD(+)], cytoplasmic (GPD1, P21695); 1-Acyl-sn-glycerol-3-phosphate acyltransferase epsilon (AGPAT5, Q9NUQ2); Phosphatidate cytidylyltransferase 2 (CDS2, O95674); CDP-diacylglycerol--glycerol-3-phosphate 3-phosphatidyltransferase, mitochondrial (PGS1, Q32NB8); Phosphatidylglycerophosphatase and protein-tyrosine phosphatase 1 (PTPMT1, Q8WUK0); Cardiolipin synthase (CRLS1, Q9UJA2); Glycerol-3-phosphate acyltransferase

## Genes in the diagram
GPAM

## Metabolites
Anteisopentadecanoyl-CoA; CDP-DG(a-15:0/i-21:0); Coenzyme A; Cytidine monophosphate; Cytidine triphosphate; Dihydroxyacetone phosphate; Glycerol 3-phosphate; Hydrogen Ion; NAD; NADH; PG(16:0/16:0); Phosphate; Pyrophosphate; Tridecanoyl-CoA; Water

## Description
Cardiolipin (CL) is an important component of the inner mitochondrial membrane where it constitutes about 20% of the total lipid composition. It is essential for the optimal function of numerous enzymes that are involved in mitochondrial energy metabolism (Wikipedia). Cardiolipin biosynthesis occurs mainly in the mitochondria, but there also exists an alternative synthesis route for CDP-diacylglycerol that takes place in the endoplasmic reticulum. This second route may supplement this pathway. All membrane-localized enzymes are coloured dark green in the image. First, dihydroxyacetone phosphate (or glycerone phosphate) from glycolysis is used by the cytosolic enzyme glycerol-3-phosphate dehydrogenase [NAD(+)] to synthesize sn-glycerol 3-phosphate. Second, the mitochondrial outer membrane enzyme glycerol-3-phosphate acyltransferase esterifies an acyl-group to the sn-1 position of sn-glycerol 3-phosphate to form 1-acyl-sn-glycerol 3-phosphate (lysophosphatidic acid or LPA). Third, the enzyme 1-acyl-sn-glycerol-3-phosphate acyltransferase converts LPA into phosphatidic acid (PA or 1,2-diacyl-sn-glycerol 3-phosphate) by esterifying an acyl-group to the sn-2 position of the glycerol backbone. PA is then transferred to the inner mitochondrial membrane to continue cardiolipin synthesis. Fourth, magnesium-dependent phosphatidate cytidylyltransferase catalyzes the conversion of PA into CDP-diacylglycerol. Fifth, CDP-diacylglycerol--glycerol-3-phosphate 3-phosphatidyltransferase synthesizes phosphatidylglycerophosphate (PGP). Sixth, phosphatidylglycerophosphatase and protein-tyrosine phosphatase dephosphorylates PGP to form phosphatidylglycerol (PG). Last, cardiolipin synthase catalyzes the synthesis of cardiolipin by transferring a phosphatidyl group from a second CDP-diacylglycerol to PG. It requires a divalent metal cation cofactor.

## References
PMID 16678169, PMID 21173190, PMID 22409430, PMID 18238778, PMID 16460752, PMID 24549054, PMID 7772607, PMID 14702039, PMID 17974005